Porphyrin and chlorophyll metabolism in Bilophila sp. 4_1_30
Subsystem of 693988.0 (lanl/friendlyNets), a genome-scale metabolic model of Bilophila sp. 4_1_30. It holds 31 reactions and 32 genes.
The model file names no subsystems; reactions are grouped by the subsystem or pathway that their identifiers have in BiGG, VMH, KEGG or MetaCyc, so a group may be only a fragment of its pathway.

- Cob(I)yrinate diamide + ATP + H+ => Triphosphate + Adenosyl cobyrinate diamide in the cytosol. ATP:cob(I)yrinic acid-a,c-diamide Cobeta-adenosyltransferase (EC 2.5.1.17), encoded by EGW43696.1 or EGW45155.1.
- 4 H2O + 4 ATP + 4 L-Glutamine + Adenosyl cobyrinate diamide => 4 ADP + 4 Phosphate + 4 L-Glutamate + 4 H+ + Adenosylcobyric acid in the cytosol. adenosylcobyric acid synthase (glutamine-hydrolysing) (EC 6.3.5.10), encoded by EGW44729.1 or EGW44737.1.
- tRNA-Glu + ATP + L-Glutamate => L-Glutamyl-tRNA-Glu + PPi + AMP + H+ in the cytosol. L-Glutamate:tRNA(Glu) ligase (AMP-forming) (EC 6.1.1.17, 6.1.1.24), encoded by EGW42487.1.
- NADPH + H+ + L-Glutamyl-tRNA-Glu <=> NADP + L-Glutamate1-semialdehyde + tRNA-Glu in the cytosol. L-glutamate-semialdehyde: NADP+ oxidoreductase(L-glutamyl-tRNA(Glu)-forming) (EC 1.2.1.70), encoded by EGW43125.1.
- 5-Aminolevulinate <=> L-Glutamate1-semialdehyde in the cytosol. (S)-4-Amino-5-oxopentanoate 4,5-aminomutase (EC 5.4.3.8), encoded by EGW45269.1.
- (R)-1-Aminopropan-2-yl phosphate + Adenosylcobyric acid + ATP => Adenosyl cobinamide phosphate + ADP + Phosphate + H+ in the cytosol. adenosylcobyric acid:(R)-1-aminopropan-2-yl phosphate ligase (EC 6.3.1.10), encoded by EGW44730.1.
- GTP + Adenosyl cobinamide phosphate => Adenosylcobinamide-GDP + PPi + H+ in the cytosol. Adenosyl cobinamide phosphate guanyltransferase (EC 2.7.7.62), encoded by EGW44718.1.
- alpha-Ribazole + Adenosylcobinamide-GDP <=> Calomide + H+ + GMP in the cytosol. Adenosylcobalamin 5'-phosphate synthase (EC 2.7.8.26), encoded by EGW44732.1.
- 1-Aminopropan-2-ol + ATP + Adenosylcobyric acid => ADP + Phosphate + H+ + Adenosyl cobinamide in the cytosol. adenosylcobyric acid:(R)-1-aminopropan-2-ol ligase (ADP-forming) (EC 6.3.1.10), encoded by EGW44730.1.
- Adenosyl cobinamide + ATP => ADP + H+ + Adenosyl cobinamide phosphate in the cytosol. Adenosyl cobinamide kinase (EC 2.7.1.156), encoded by EGW44718.1.
- GTP + Adenosyl cobinamide => GDP + H+ + Adenosyl cobinamide phosphate in the cytosol. rxn04413 (EC 2.7.1.156), encoded by EGW44718.1.
- 2 5-Aminolevulinate => 2 H2O + H+ + Porphobilinogen in the cytosol. 5-aminolevulinate hydro-lyase (adding 5-aminolevulinate and cyclizing; porphobilinogen-forming) (EC 4.2.1.24), encoded by EGW44827.1.
- 4 Porphobilinogen + H2O => Hydroxymethylbilane + 4 NH3 in the cytosol. porphobilinogen:(4-[2-carboxyethyl]-3-[carboxymethyl]pyrrol-2-yl)methyltransferase (hydrolysing) (EC 2.5.1.61, 4.3.1.8), encoded by EGW42039.1.
- Hydroxymethylbilane <=> UroporphyrinogenIII + H2O in the cytosol. Hydroxymethylbilane hydro-lyase(cyclizing) (EC 4.2.1.75), encoded by EGW42334.1.
- Precorrin 2 + NAD <=> Sirohydrochlorin + NADH + 2 H+ in the cytosol. S-Adenosyl-L-methionine:uroporphyrin-III C-methyltransferase (EC 1.3.1.76), encoded by EGW43123.1.
- Co2+ + Sirohydrochlorin <=> Cobalt-precorrin 2 + 2 H+ in the cytosol. sirohydrochlorin cobalt-lyase (EC 4.99.1.3), encoded by EGW45131.1 or EGW44743.1.
- S-Adenosyl-L-methionine + Cobalt-precorrin 2 <=> Cobalt-factor III + S-Adenosyl-homocysteine + H+ in the cytosol. S-adenosyl-L-methionine:cobalt-factor-II C20-methyltransferase (EC 2.1.1.151), encoded by EGW44744.1.
- S-Adenosyl-L-methionine + Cobalt-precorrin 4 <=> S-Adenosyl-homocysteine + Cobalt-precorrin 5 + H+ in the cytosol. cobalt-precorrin-4 methyltransferase (EC 2.1.1.133), encoded by EGW44735.1.
- S-Adenosyl-L-methionine + Cobalt-precorrin 5B <=> Cobalt-precorrin 6 + S-Adenosyl-homocysteine + H+ in the cytosol. S-adenosyl-L-methionine:cobalt-precorrin-5B (C1)-methyltransferase (EC 2.1.1.195), encoded by EGW44734.1.
- Cobalt-precorrin 3 + S-Adenosyl-L-methionine <=> S-Adenosyl-homocysteine + Cobalt-precorrin 4 in the cytosol. precorrin-3B C17-methyltransferase (EC 2.1.1.131), encoded by EGW44735.1.
- H2O + Cobalt-precorrin 5 <=> Cobalt-precorrin 5B + Acetaldehyde in the cytosol. cobalt-precorrin 5A acylhydrolase (EC 3.7.1.12), encoded by EGW44735.1.
- Siroheme + 2 H+ <=> Sirohydrochlorin + Fe2+ in the cytosol. S-Adenosyl-L-methionine:uroporphyrin-III C-methyltransferase (EC 4.99.1.4), encoded by EGW43123.1.
- O2 + 4 H+ + 4 Fe2+ => 2 H2O + 4 fe3 in the cytosol. Fe(II):oxygen oxidoreductase (EC 1.16.3.1), encoded by EGW44452.1 or EGW45248.1.
- Cobalt-precorrin 8 + 2 H+ <=> Cobyrinate in the cytosol. precorrin-8X methylmutase (EC 5.4.1.2, 5.4.99.60), encoded by EGW42932.1 or EGW45739.1.
- 2 H2O + 2 ATP + 2 L-Glutamine + Cobyrinate => 2 ADP + 2 Phosphate + 2 L-Glutamate + 2 H+ + Cob(II)yrinate diamide in the cytosol. cobyrinate:L-glutamine amido-ligase (ADP-forming) (EC 6.3.5.11), encoded by EGW45806.1 or EGW44736.1.
- NAD + H+ + 2 Cbl <=> 2 Vitamin B12r + NADH in the cytosol. cob(I)alamin:NAD+ oxidoreductase (EC 1.16.1.4), encoded by EGW45159.1.
- Hydrogenobyrinate diamide + H2O + ATP + Co2+ => Cob(II)yrinate diamide + ADP + Phosphate + 2 H+ in the cytosol. hydrogenobyrinic-acid-a,c-diamide:cobalt cobalt-ligase (ADP-forming) (EC 6.6.1.2), encoded by EGW46033.1 or EGW46034.1 or EGW43088.1 or EGW43605.1 or EGW43710.1.
- Cobinamide + ATP + H+ => Triphosphate + Adenosyl cobinamide in the cytosol. ATP:cobinamide Cobeta-adenosyltransferase (EC 2.5.1.17), encoded by EGW43696.1 or EGW45155.1 or EGW43696.1 or EGW45155.1.
- ATP + Cbl => Calomide + Triphosphate in the cytosol. ATP:cob(I)alamin Co-beta-adenosyltransferase (EC 2.5.1.17), encoded by EGW43696.1 or EGW45155.1.
- Dimethylbenzimidazole + Nicotinate ribonucleotide <=> Niacin + alpha-Ribazole 5'-phosphate + H+ in the cytosol. Nicotinate-nucleotide:dimethylbenzimidazole phospho-D-ribosyltransferase (EC 2.4.2.21), encoded by EGW44731.1.
- H2O + alpha-Ribazole 5'-phosphate => Phosphate + alpha-Ribazole in the cytosol. alpha-ribazole 5-phosphate phosphatase (EC 3.1.3.73), no gene assigned.

Genes: EGW44735.1, EGW44730.1, EGW42039.1, EGW42334.1, EGW43696.1, EGW45155.1, EGW42487.1, EGW44827.1, EGW43123.1, EGW44718.1, EGW45269.1, EGW44729.1, EGW44737.1, EGW42932.1, EGW45739.1, EGW45159.1, EGW45131.1, EGW44743.1, EGW46033.1, EGW46034.1, EGW43088.1, EGW43605.1, EGW43710.1, EGW44734.1, EGW44732.1, EGW45806.1, EGW44736.1, EGW44452.1, EGW45248.1, EGW44731.1, EGW43125.1, EGW44744.1